One subsystem of AGORA2 Escherichia coli KTE165, a genome-scale metabolic model of Escherichia coli KTE165, version 2.01: 21 reactions and 48 genes.

- 2-Hydroxy-3-oxoadipate + CO2 <-> 2-Oxoglutarate + glyoxylate + H+ in the cytosol. 2-Hydroxy-3-oxoadipate glyoxylate-lyase (carboxylating), encoded by A31K_RS01455.
- 2 glyoxylate + H+ -> 2-Hydroxy-3-oxopropanoate + CO2 in the cytosol. glyoxalate carboligase (EC 4.1.1.47), encoded by A31K_RS13070 or WP_001331491.1 or A31K_RS10235 or WP_001385180.1.
- 3-hydroxypyruvate <-> 2-Hydroxy-3-oxopropanoate in the cytosol. hydroxypyruvate isomerase (EC 5.3.1.22), encoded by WP_001528254.1 or WP_000943566.1 or A31K_RS10230 or A31K_RS21245 or A31K_RS13075.
- 2-Hydroxy-3-oxopropanoate + H+ + NADH -> D-glycerate + NAD+ in the cytosol. tartronate semialdehyde reductase irreversible, encoded by (A31K_RS13080 or WP_000765828.1 or A31K_RS10225 or WP_001523875.1 or A31K_RS19190 or WP_001303675.1) or (A31K_RS10225 or WP_000765828.1 or A31K_RS13080 or WP_001523875.1 or A31K_RS19190 or WP_001303675.1).
- ATP + D-glycerate -> D-Glycerate 2-phosphate + ADP + H+ in the cytosol. Glycerate Kinase (EC 2.7.1.165, 2.7.1.31), encoded by A31K_RS00785 or WP_001296097.1 or A31K_RS05050.
- 2-Hydroxy-3-oxopropanoate + H+ + NADPH <-> D-glycerate + NADP+ in the cytosol. tartronate semialdehyde reductase, NADP (EC 1.1.1.60), encoded by (A31K_RS19190 or WP_001303675.1 or WP_001523875.1 or A31K_RS13080 or WP_000765828.1 or A31K_RS10225) or (WP_001303675.1 or A31K_RS19190 or WP_001523875.1 or A31K_RS13080 or WP_000765828.1 or A31K_RS10225).
- glyoxylate + H2O + NAD+ -> 2 H+ + NADH + oxalate(2-) in the cytosol. Glyoxylate Oxidase, encoded by WP_001607300.1 or WP_001296522.1 or WP_001075696.1 or WP_001607464.1.
- CoA + H+ + L-malate <-> Acetyl-CoA + glyoxylate + H2O in the cytosol. Glyoxylate synthase, reversible (EC 2.3.3.9), encoded by 1182735.3.1481_44.peg or 1182735.3.389_45.peg.
- Formate + NAD+ -> CO2 + NADH in the cytosol. Formate Dehydrogenase (EC 1.2.1.2), encoded by A31K_RS05600 or (A31K_RS05615 or A31K_RS05610) or A31K_RS05605 or A31K_RS05515 or (A31K_RS15240 or A31K_RS15245) or A31K_RS15255 or A31K_RS15250 or A31K_RS15235.
- Formamide <-> hydrogen cyanide + H2O in the cytosol. Formamide hydro-lyase, encoded by A31K_RS09055 or WP_012896752.1.
- glycolaldehyde + H2O + NAD+ <-> glycolate + 2 H+ + NADH in the cytosol. Glycolaldehyde dehydrogenase (EC 1.2.1.21), encoded by A31K_RS05815.
- glycolate + O2 -> glyoxylate + Hydrogen peroxide in the cytosol. Glycolate oxidase (EC 1.1.3.15), encoded by A31K_RS19960 and unknown gene.
- glycolate + Ubiquinone-8 -> glyoxylate + Ubiquinol-8 in the cytosol. Glycolate oxidase (EC 1.1.3.15), encoded by A31K_RS19960 and A31K_RS19970 and A31K_RS19965.
- glycolate + Menaquinone 8 -> glyoxylate + Menaquinol 8 in the cytosol. Glycolate oxidase (EC 1.1.3.15), encoded by A31K_RS19965 and A31K_RS19970 and A31K_RS19960.
- 2-Demethylmenaquinone 8 + glycolate -> 2-Demethylmenaquinol 8 + glyoxylate in the cytosol. Glycolate oxidase (EC 1.1.3.15), encoded by A31K_RS19960 and A31K_RS19970 and A31K_RS19965.
- H+ + (S)-lactaldehyde + NADH <-> (S)-propane-1,2-diol + NAD+ in the cytosol. lacaldehyde reductase (S-propane-1,2-diol forming) (EC 1.1.1.77), encoded by (WP_001527606.1 or A31K_RS20955) or (A31K_RS20955 or WP_001527606.1).
- 2-phosphonatoglycolate(3-) + H2O -> glycolate + phosphate in the cytosol. Phosphoglycolate Phosphatase (EC 3.1.3.18), encoded by A31K_RS17965 or WP_001031711.1.
- H+ + L-tartrate -> CO2 + D-glycerate in the cytosol. (R,R)-tartrate carboxy-lyase (D-glycerate-forming), irreversible, encoded by A31K_RS0122945 and A31K_RS0122945.
- L-tartrate -> H2O + Oxaloacetate in the cytosol. L(+)-tartrate dehydratase (EC 4.2.1.32), encoded by A31K_RS19475 or A31K_RS19480.
- NAD+ + L-tartrate <-> H+ + NADH + Oxaloglycolate in the cytosol. tartrate dehydrogenase (EC 1.1.1.93), encoded by (A31K_RS0122945 and A31K_RS0122945) or A31K_RS0122945.
- NAD+ + meso-Tartrate <-> H+ + NADH + Oxaloglycolate in the cytosol. meso-Tartaric acid:NAD+ oxidoreductase (EC 1.1.1.93), encoded by (A31K_RS0122945 and A31K_RS0122945) or A31K_RS0122945.

Subsystem: Glyoxylate and dicarboxylate metabolism